One subsystem of SRR9219941.asm1 (Gibbons-Lab/2021_microbiome_course_data), a genome-scale metabolic model of an organism or community that the file does not name: 57 reactions and 25 genes.
The model file names no subsystems; reactions are grouped by the subsystem or pathway that their identifiers have in BiGG, VMH, KEGG or MetaCyc, so a group may be only a fragment of its pathway.

reaction | equation | compartment | EC | gene rule | PMID
Acyl-CoA dehydrogenase (octadecanoyl-CoA) | Flavin adenine dinucleotide oxidized + Stearoyl-CoA (n-C18:0CoA) ⇌ Flavin adenine dinucleotide reduced + Trans-Octadec-2-enoyl-CoA | cytosol | - | k141_172_106 or k141_232_37 | -
3-cis-2-trans-enoyl-CoA isomerase | Octadecenoyl-CoA (n-C18:1CoA) ⇌ Trans-Octadec-2-enoyl-CoA | cytosol | 5.3.3.8 | k141_172_103 or k141_199_24 or k141_199_25 or k141_77_76 or k141_79_64 | -
3-hydroxyacyl-CoA dehydratase (3-hydroxyoctadecanoyl-CoA) | (S)-3-Hydroxyoctadecanoyl-CoA ⇌ H2O + Trans-Octadec-2-enoyl-CoA | cytosol | 4.2.1.134, 4.2.1.17 | k141_172_103 or k141_185_36 or k141_199_24 or k141_199_25 or k141_77_76 or k141_79_64 | -
3-cis-2-trans-enoyl-CoA isomerase | Tetradecenoyl-CoA (n-C14:1CoA) ⇌ Trans-Tetradec-2-enoyl-CoA | cytosol | 5.3.3.8 | k141_172_103 or k141_199_24 or k141_199_25 or k141_77_76 or k141_79_64 | -
Acyl-CoA dehydrogenase (tetradecanoyl-CoA) | Flavin adenine dinucleotide oxidized + Tetradecanoyl-CoA (n-C14:0CoA) ⇌ Flavin adenine dinucleotide reduced + Trans-Tetradec-2-enoyl-CoA | cytosol | 1.3.3.6, 1.3.8.7, 1.3.8.8, 1.3.8.9, 1.3.99.-, 1.3.99.3 | k141_172_106 or k141_232_37 | -
3-hydroxyacyl-CoA dehydratase (3-hydroxytetradecanoyl-CoA) | (S)-3-Hydroxytetradecanoyl-CoA ⇌ H2O + Trans-Tetradec-2-enoyl-CoA | cytosol | 4.2.1.17, 4.2.1.74 | k141_172_103 or k141_185_36 or k141_199_24 or k141_199_25 or k141_199_26 or k141_77_76 or k141_79_64 | -
3-cis-2-trans-enoyl-CoA isomerase | Hexadecenoyl-CoA (n-C16:1CoA) ⇌ Trans-Hexadec-2-enoyl-CoA | cytosol | 5.3.3.8 | k141_172_103 or k141_199_24 or k141_199_25 or k141_77_76 or k141_79_64 | -
Acyl-CoA dehydrogenase (hexadecanoyl-CoA) | Flavin adenine dinucleotide oxidized + Palmitoyl-CoA (n-C16:0CoA) ⇌ Flavin adenine dinucleotide reduced + Trans-Hexadec-2-enoyl-CoA | cytosol | 1.3.3.6, 1.3.8.7, 1.3.8.8, 1.3.8.9, 1.3.99.-, 1.3.99.3 | k141_172_106 or k141_232_37 | -
3-hydroxyacyl-CoA dehydratase (3-hydroxyhexadecanoyl-CoA) | (S)-3-Hydroxyhexadecanoyl-CoA ⇌ H2O + Trans-Hexadec-2-enoyl-CoA | cytosol | 4.2.1.17, 4.2.1.74 | k141_172_103 or k141_185_36 or k141_199_24 or k141_199_25 or k141_77_76 or k141_79_64 | -
3-ketoacyl-CoA thiolase | 3-Oxododecanoyl-CoA + Coenzyme A → Acetyl-CoA + Decanoyl-CoA (n-C10:0CoA) | cytosol | - | k141_122_125 or k141_185_35 or k141_77_75 | -
Acetyl-CoA C-acetyltransferase | 2 Acetyl-CoA ⇌ Acetoacetyl-CoA + Coenzyme A | cytosol | 2.3.1.9 | k141_122_125 or k141_185_35 or k141_199_28 or k141_254_10 or k141_77_75 | -
3-hydroxyacyl-CoA dehydrogenase (acetoacetyl-CoA) | Acetoacetyl-CoA + H+ + Nicotinamide adenine dinucleotide - reduced ⇌ (S)-3-Hydroxybutanoyl-CoA + Nicotinamide adenine dinucleotide | cytosol | 1.1.1.35 | k141_185_36 or k141_199_26 or k141_77_76 | -
3-hydroxyacyl-CoA dehydratase (3-hydroxybutanoyl-CoA) | (S)-3-Hydroxybutanoyl-CoA ⇌ Crotonoyl-CoA + H2O | cytosol | 4.2.1.150, 4.2.1.17, 4.2.1.55 | k141_172_103 or k141_185_36 or k141_199_24 or k141_199_25 or k141_77_76 or k141_79_64 | -
Acyl-CoA dehydrogenase (butanoyl-CoA) | Crotonoyl-CoA + Flavin adenine dinucleotide reduced → Butanoyl-CoA + Flavin adenine dinucleotide oxidized | cytosol | - | k141_202_103 or k141_202_99 | -
Acetyl-CoA C-acyltransferase (butanoyl-CoA) (r) | Acetyl-CoA + Butanoyl-CoA ⇌ 3-Oxohexanoyl-CoA + Coenzyme A | cytosol | 2.3.1.16, 2.3.1.9 | k141_122_125 or k141_185_35 or k141_254_10 or k141_77_75 | -
3-ketoacyl-CoA thiolase | 3-Oxohexanoyl-CoA + Coenzyme A → Acetyl-CoA + Butanoyl-CoA | cytosol | - | k141_122_125 or k141_185_35 or k141_77_75 | -
Acetyl-CoA C-acyltransferase (hexanoyl-CoA) (r) | Acetyl-CoA + Hexanoyl-CoA (n-C6:0CoA) ⇌ 3-Oxooctanoyl-CoA + Coenzyme A | cytosol | 2.3.1.9 | k141_122_125 or k141_185_35 or k141_254_10 or k141_77_75 | -
3-ketoacyl-CoA thiolase | 3-Oxooctanoyl-CoA + Coenzyme A → Acetyl-CoA + Hexanoyl-CoA (n-C6:0CoA) | cytosol | - | k141_122_125 or k141_185_35 or k141_77_75 | -
Acetyl-CoA C-acyltransferase (octanoyl-CoA) (r) | Acetyl-CoA + Octanoyl-CoA (n-C8:0CoA) ⇌ 3-Oxodecanoyl-CoA + Coenzyme A | cytosol | 2.3.1.16, 2.3.1.9 | k141_122_125 or k141_185_35 or k141_254_10 or k141_77_75 | -
3-ketoacyl-CoA thiolase | 3-Oxodecanoyl-CoA + Coenzyme A → Acetyl-CoA + Octanoyl-CoA (n-C8:0CoA) | cytosol | - | k141_122_125 or k141_185_35 or k141_77_75 | -
Acetyl-CoA C-acyltransferase (decanoyl-CoA) (r) | Acetyl-CoA + Decanoyl-CoA (n-C10:0CoA) ⇌ 3-Oxododecanoyl-CoA + Coenzyme A | cytosol | 2.3.1.9 | k141_122_125 or k141_185_35 or k141_254_10 or k141_77_75 | -
3-hydroxyacyl-CoA dehydrogenase (3-oxododecanoyl-CoA) | 3-Oxododecanoyl-CoA + H+ + Nicotinamide adenine dinucleotide - reduced ⇌ (S)-3-Hydroxydodecanoyl-CoA + Nicotinamide adenine dinucleotide | cytosol | 1.1.1.211, 1.1.1.35 | k141_185_36 or k141_199_26 or k141_77_76 | -
3-hydroxyacyl-CoA dehydratase (3-hydroxydodecanoyl-CoA) | (S)-3-Hydroxydodecanoyl-CoA ⇌ Trans-Dodec-2-enoyl-CoA + H2O | cytosol | 4.2.1.17, 4.2.1.74 | k141_172_103 or k141_185_36 or k141_199_24 or k141_199_25 or k141_199_26 or k141_77_76 or k141_79_64 | -
Acyl-CoA dehydrogenase (dodecanoyl-CoA) | Dodecanoyl-CoA (n-C12:0CoA) + Flavin adenine dinucleotide oxidized ⇌ Trans-Dodec-2-enoyl-CoA + Flavin adenine dinucleotide reduced | cytosol | 1.3.3.6, 1.3.8.7, 1.3.8.8, 1.3.99.-, 1.3.99.3 | k141_172_106 or k141_232_37 | -
3-hydroxyacyl-CoA dehydrogenase (3-oxododecanoyl-CoA) | (S)-3-Hydroxydodecanoyl-CoA + Nicotinamide adenine dinucleotide → 3-Oxododecanoyl-CoA + H+ + Nicotinamide adenine dinucleotide - reduced | cytosol | 1.1.1.211, 1.1.1.35 | k141_185_36 or k141_77_76 or k141_92_39 | -
Acetyl-CoA C-acyltransferase (dodecanoyl-CoA) (r) | Acetyl-CoA + Dodecanoyl-CoA (n-C12:0CoA) ⇌ 3-Oxotetradecanoyl-CoA + Coenzyme A | cytosol | 2.3.1.16, 2.3.1.9 | k141_122_125 or k141_185_35 or k141_254_10 or k141_77_75 | -
3-ketoacyl-CoA thiolase | 3-Oxotetradecanoyl-CoA + Coenzyme A → Acetyl-CoA + Dodecanoyl-CoA (n-C12:0CoA) | cytosol | - | k141_122_125 or k141_185_35 or k141_77_75 | -
Acetyl-CoA C-acyltransferase (tetradecanoyl-CoA) (r) | Acetyl-CoA + Tetradecanoyl-CoA (n-C14:0CoA) ⇌ 3-Oxohexadecanoyl-CoA + Coenzyme A | cytosol | 2.3.1.155, 2.3.1.16, 2.3.1.9 | k141_122_125 or k141_185_35 or k141_254_10 or k141_77_75 | -
3-ketoacyl-CoA thiolase | 3-Oxohexadecanoyl-CoA + Coenzyme A → Acetyl-CoA + Tetradecanoyl-CoA (n-C14:0CoA) | cytosol | - | k141_122_125 or k141_185_35 or k141_77_75 | -
Acetyl-CoA acyltransferase (hexadecanoyl-CoA), (r) | 3-Oxooctadecanoyl-CoA + Coenzyme A ⇌ Acetyl-CoA + Palmitoyl-CoA (n-C16:0CoA) | cytosol | - | k141_122_125 or k141_185_35 or k141_254_10 or k141_77_75 | -
Acetyl-CoA carboxylase | Acetyl-CoA + ATP + Bicarbonate → ADP + H+ + Malonyl CoA + Phosphate | cytosol | 6.4.1.2 | k141_172_248 or k141_185_60 or k141_221_40 or k141_221_41 or (k141_172_248 and k141_221_41) or (k141_185_60 and k141_221_41) or (k141_221_40 and k141_221_41) or (k141_172_248 and k141_185_60 and k141_221_40 and k141_221_41) | -
Malonyl-CoA-ACP transacylase | Acyl carrier protein + Malonyl CoA ⇌ Coenzyme A + Malonyl-[acyl-carrier protein] | cytosol | 2.3.1.-, 2.3.1.0, 2.3.1.39, 2.3.1.85, 2.3.1.86 | k141_62_49 or k141_75_20 or (k141_62_47 and k141_62_49) | -
Acetyl-CoA:oxalate CoA-transferase | Acetyl-CoA + Oxalate ⇌ Acetate + Oxalyl-CoA | cytosol | - | k141_185_22 | -
Acetyl-CoA C-acyltransferase (3-oxovaleryl-CoA) | Acetyl-CoA + Propanoyl-CoA ⇌ 3-Ocopentanoyl-CoA + Coenzyme A | cytosol | - | k141_122_125 or k141_254_10 or k141_77_75 | -
3-hydroxyacyl-CoA dehydrogenase (3-hydroxyacyl-CoA dehydrogenase (3-oxovaleryl-CoA)) | 3-Ocopentanoyl-CoA + H+ + Nicotinamide adenine dinucleotide - reduced ⇌ 3-Hydroxypentoyl-CoA + Nicotinamide adenine dinucleotide | cytosol | - | k141_199_26 or k141_77_76 or k141_92_39 | -
3-hydroxyacyl-CoA dehydratase (3-hydroxypentanoyl-CoA) | 3-Hydroxypentoyl-CoA ⇌ H2O + Pent-2-enoyl-CoA | cytosol | - | k141_172_103 or k141_199_24 or k141_199_25 or k141_77_76 or k141_79_64 | -
3-hydroxyacyl-CoA dehydrogenase (3-oxohexadecanoyl-CoA) | 3-Oxohexadecanoyl-CoA + H+ + Nicotinamide adenine dinucleotide - reduced ⇌ (S)-3-Hydroxyhexadecanoyl-CoA + Nicotinamide adenine dinucleotide | cytosol | 1.1.1.211, 1.1.1.35 | k141_185_36 or k141_199_26 or k141_77_76 | -
3-hydroxyacyl-CoA dehydrogenase (3-oxohexadecanoyl-CoA) | (S)-3-Hydroxyhexadecanoyl-CoA + Nicotinamide adenine dinucleotide → 3-Oxohexadecanoyl-CoA + H+ + Nicotinamide adenine dinucleotide - reduced | cytosol | 1.1.1.211, 1.1.1.35 | k141_185_36 or k141_77_76 or k141_92_39 | -
3-hydroxyacyl-CoA dehydrogenase (3-oxotetradecanoyl-CoA) | 3-Oxotetradecanoyl-CoA + H+ + Nicotinamide adenine dinucleotide - reduced ⇌ (S)-3-Hydroxytetradecanoyl-CoA + Nicotinamide adenine dinucleotide | cytosol | 1.1.1.211, 1.1.1.35 | k141_185_36 or k141_199_26 or k141_77_76 | -
3-hydroxyacyl-CoA dehydrogenase (3-oxotetradecanoyl-CoA) | (S)-3-Hydroxytetradecanoyl-CoA + Nicotinamide adenine dinucleotide → 3-Oxotetradecanoyl-CoA + H+ + Nicotinamide adenine dinucleotide - reduced | cytosol | 1.1.1.211, 1.1.1.35 | k141_185_36 or k141_77_76 or k141_92_39 | -
Acyl-CoA dehydrogenase (octanoyl-CoA) | Flavin adenine dinucleotide oxidized + Octanoyl-CoA (n-C8:0CoA) ⇌ Flavin adenine dinucleotide reduced + Trans-Oct-2-enoyl-CoA | cytosol | 1.3.3.6, 1.3.8.7, 1.3.8.8, 1.3.99.-, 1.3.99.3 | k141_172_106 or k141_232_37 | -
3-hydroxyacyl-CoA dehydratase (3-hydroxyoctanoyl-CoA) | (S)-3-Hydroxyoctanoyl-CoA ⇌ H2O + Trans-Oct-2-enoyl-CoA | cytosol | 4.2.1.17, 4.2.1.74 | k141_172_103 or k141_185_36 or k141_199_24 or k141_199_25 or k141_199_26 or k141_77_76 or k141_79_64 | -
3-hydroxyacyl-CoA dehydrogenase (3-oxodecanoyl-CoA) | 3-Oxodecanoyl-CoA + H+ + Nicotinamide adenine dinucleotide - reduced ⇌ (S)-3-Hydroxydecanoyl-CoA + Nicotinamide adenine dinucleotide | cytosol | 1.1.1.211, 1.1.1.35 | k141_185_36 or k141_199_26 or k141_77_76 | -
3-hydroxyacyl-CoA dehydratase (3-hydroxydecanoyl-CoA) | (S)-3-Hydroxydecanoyl-CoA ⇌ Trans-Dec-2-enoyl-CoA + H2O | cytosol | 4.2.1.17, 4.2.1.74 | k141_172_103 or k141_185_36 or k141_199_24 or k141_199_25 or k141_199_26 or k141_77_76 or k141_79_64 | -
Acyl-CoA dehydrogenase (decanoyl-CoA) | Decanoyl-CoA (n-C10:0CoA) + Flavin adenine dinucleotide oxidized ⇌ Trans-Dec-2-enoyl-CoA + Flavin adenine dinucleotide reduced | cytosol | 1.3.99.3 | k141_172_106 or k141_232_37 | -
3-hydroxyacyl-CoA dehydrogenase (3-oxodecanoyl-CoA) | (S)-3-Hydroxydecanoyl-CoA + Nicotinamide adenine dinucleotide → 3-Oxodecanoyl-CoA + H+ + Nicotinamide adenine dinucleotide - reduced | cytosol | 1.1.1.211, 1.1.1.35 | k141_185_36 or k141_77_76 or k141_92_39 | -
Acyl-CoA dehydrogenase (hexanoyl-CoA) | Flavin adenine dinucleotide oxidized + Hexanoyl-CoA (n-C6:0CoA) ⇌ Flavin adenine dinucleotide reduced + Trans-Hex-2-enoyl-CoA | cytosol | 1.3.99.3 | k141_172_106 or k141_232_37 | -
3-hydroxyacyl-CoA dehydratase (3-hydroxyhexanoyl-CoA) | (S)-3-Hydroxyhexanoyl-CoA ⇌ H2O + Trans-Hex-2-enoyl-CoA | cytosol | 4.2.1.17, 4.2.1.74 | k141_172_103 or k141_185_36 or k141_199_24 or k141_199_25 or k141_199_26 or k141_77_76 or k141_79_64 | -
3-hydroxyacyl-CoA dehydrogenase (3-oxooctanoyl-CoA) | 3-Oxooctanoyl-CoA + H+ + Nicotinamide adenine dinucleotide - reduced ⇌ (S)-3-Hydroxyoctanoyl-CoA + Nicotinamide adenine dinucleotide | cytosol | 1.1.1.211, 1.1.1.35 | k141_185_36 or k141_199_26 or k141_77_76 | -
3-hydroxyacyl-CoA dehydrogenase (3-oxooctanoyl-CoA) | (S)-3-Hydroxyoctanoyl-CoA + Nicotinamide adenine dinucleotide → 3-Oxooctanoyl-CoA + H+ + Nicotinamide adenine dinucleotide - reduced | cytosol | 1.1.1.211, 1.1.1.35 | k141_185_36 or k141_77_76 or k141_92_39 | -
Acyl-CoA dehydrogenase (butanoyl-CoA) | Butanoyl-CoA + Flavin adenine dinucleotide oxidized → Crotonoyl-CoA + Flavin adenine dinucleotide reduced | cytosol | 1.3.3.6, 1.3.8.1, 1.3.8.7, 1.3.99.-, 1.3.99.3 | k141_172_106 or k141_232_37 | -
3-hydroxyacyl-CoA dehydrogenase (3-oxohexanoyl-CoA) | 3-Oxohexanoyl-CoA + H+ + Nicotinamide adenine dinucleotide - reduced ⇌ (S)-3-Hydroxyhexanoyl-CoA + Nicotinamide adenine dinucleotide | cytosol | 1.1.1.211, 1.1.1.35 | k141_185_36 or k141_199_26 or k141_77_76 | -
3-hydroxyacyl-CoA dehydrogenase (3-oxohexanoyl-CoA) | (S)-3-Hydroxyhexanoyl-CoA + Nicotinamide adenine dinucleotide → 3-Oxohexanoyl-CoA + H+ + Nicotinamide adenine dinucleotide - reduced | cytosol | 1.1.1.211, 1.1.1.35 | k141_185_36 or k141_77_76 or k141_92_39 | -
3-hydroxyacyl-CoA dehydrogenase (acetoacetyl-CoA) | (S)-3-Hydroxybutanoyl-CoA + Nicotinamide adenine dinucleotide → Acetoacetyl-CoA + H+ + Nicotinamide adenine dinucleotide - reduced | cytosol | 1.1.1.35 | k141_185_36 or k141_199_26 or k141_77_76 or k141_92_39 | -
3-ketoacyl-CoA thiolase | Acetoacetyl-CoA + Coenzyme A → 2 Acetyl-CoA | cytosol | 2.3.1.9 | k141_122_125 or k141_185_35 or k141_77_75 | -
3-hydroxyacyl-CoA dehydrogenase (3-oxooctadecanoyl-CoA), peroxisomal | 3-Oxooctadecanoyl-CoA + H+ + Nicotinamide adenine dinucleotide - reduced ⇌ (S)-3-Hydroxyoctadecanoyl-CoA + Nicotinamide adenine dinucleotide | cytosol | 1.1.1.35 | k141_185_36 or k141_199_26 or k141_77_76 | -
3-hydroxyacyl-CoA dehydrogenase (3-oxooctadecanoyl-CoA) | (S)-3-Hydroxyoctadecanoyl-CoA + Nicotinamide adenine dinucleotide → 3-Oxooctadecanoyl-CoA + H+ + Nicotinamide adenine dinucleotide - reduced | cytosol | 1.1.1.35 | k141_185_36 or k141_199_24 or k141_77_76 | -

Genes: k141_122_125, k141_185_35, k141_77_75, k141_199_28, k141_254_10, k141_172_248, k141_185_60, k141_221_40, k141_221_41, k141_172_106, k141_232_37, k141_202_103, k141_202_99, k141_185_22, k141_172_103, k141_199_24, k141_199_25, k141_77_76, k141_79_64, k141_185_36, k141_199_26, k141_92_39, k141_62_49, k141_75_20, k141_62_47

Subsystem: Membrane Lipid Metabolism